Shigellosis - Yersinia pestis Pestoides F (biovar Antiqua)
KEGG pathway ypp05131
Organism: Yersinia pestis Pestoides F (biovar Antiqua) (Prokaryotes > Bacteria > Enterobacteria > Yersinia)
The steps and any description are KEGG's general ones. This genome's genes are matched to them by orthology.
Class: Human Diseases > Infectious disease: bacterial

Genes
  YPDSF_0520: flagellin [K02406]
  YPDSF_0521: flagellin [K02406]
  YPDSF_1284: thermoregulated motility protein [K02406]
  YPDSF_3964: type III secretion protein [K03221]
  YPDSF_1201: fimbrial protein [K07345]
  YPDSF_1738: fimbrial protein [K07345]
  YPDSF_1741: fimbrial protein [K07345]
  YPDSF_2048: fimbrial protein [K07345]
  YPDSF_2053: frimbrial protein [K07345]
  YPDSF_3492: fimbrial protein [K07345]
